A KEGG organism pathway
Organism: Methylorubrum extorquens CM4 (Prokaryotes > Bacteria > Alphaproteobacteria > Methylorubrum)
Derived from the reference map by orthology, which does not show that the pathway is active here.

Reaction sequence 1:
1. D-Fructose 6-phosphate => D-Glucosamine 6-phosphate. L-Glutamine + D-Fructose 6-phosphate <=> L-Glutamate + D-Glucosamine 6-phosphate (R00768, EC 2.6.1.16). Catalysed by glutamine---fructose-6-phosphate transaminase (isomerizing): Mchl_4695, Mchl_4526.
2. D-Glucosamine 6-phosphate <=> alpha-D-Glucosamine 1-phosphate. alpha-D-Glucosamine 1-phosphate <=> D-Glucosamine 6-phosphate (R02060, EC 5.4.2.10). Catalysed by phosphoglucosamine mutase: Mchl_5306.
3. alpha-D-Glucosamine 1-phosphate => N-Acetyl-alpha-D-glucosamine 1-phosphate. Acetyl-CoA + alpha-D-Glucosamine 1-phosphate <=> CoA + N-Acetyl-alpha-D-glucosamine 1-phosphate (R05332, EC 2.3.1.157). Catalysed by bifunctional UDP-N-acetylglucosamine pyrophosphorylase / glucosamine-1-phosphate N-acetyltransferase: Mchl_4525.
4. N-Acetyl-alpha-D-glucosamine 1-phosphate => UDP-N-acetyl-alpha-D-glucosamine. UTP + N-Acetyl-alpha-D-glucosamine 1-phosphate <=> Diphosphate + UDP-N-acetyl-alpha-D-glucosamine (R00416, EC 2.7.7.23). Catalysed by bifunctional UDP-N-acetylglucosamine pyrophosphorylase / glucosamine-1-phosphate N-acetyltransferase: Mchl_4525.
5. UDP-N-acetyl-alpha-D-glucosamine => UDP-N-acetyl-3-(1-carboxyvinyl)-D-glucosamine. Phosphoenolpyruvate + UDP-N-acetyl-alpha-D-glucosamine <=> UDP-N-acetyl-3-(1-carboxyvinyl)-D-glucosamine + Orthophosphate (R00660, EC 2.5.1.7). Catalysed by UDP-N-acetylglucosamine 1-carboxyvinyltransferase: Mchl_2264.
6. UDP-N-acetyl-3-(1-carboxyvinyl)-D-glucosamine => UDP-N-acetylmuramate. UDP-N-acetylmuramate + NAD+ <=> UDP-N-acetyl-3-(1-carboxyvinyl)-D-glucosamine + NADH + H+ (R03191, EC 1.3.1.98). Catalysed by UDP-N-acetylmuramate dehydrogenase: Mchl_3172. Alternatively: UDP-N-acetylmuramate + NADP+ <=> UDP-N-acetyl-3-(1-carboxyvinyl)-D-glucosamine + NADPH + H+ (R03192, EC 1.3.1.98). Catalysed by UDP-N-acetylmuramate dehydrogenase: Mchl_3172.

Reaction sequence 2:
1. alpha-D-Glucose => alpha-D-Glucose 6-phosphate. ATP + alpha-D-Glucose <=> ADP + alpha-D-Glucose 6-phosphate (R01786, EC 2.7.1.2). Catalysed by glucokinase: Mchl_4862.
2. alpha-D-Glucose 6-phosphate <=> D-Glucose 1-phosphate. D-Glucose 1-phosphate <=> alpha-D-Glucose 6-phosphate (R00959, EC 5.4.2.2). Catalysed by phosphoglucomutase: Mchl_3113; phosphomannomutase / phosphoglucomutase: Mchl_4493.
3. D-Glucose 1-phosphate <=> UDP-glucose. UTP + D-Glucose 1-phosphate <=> Diphosphate + UDP-glucose (R00289, EC 2.7.7.9). Catalysed by UTP--glucose-1-phosphate uridylyltransferase: Mchl_3598.

Reaction sequence 3:
1. D-Fructose 6-phosphate <=> D-Mannose 6-phosphate. D-Mannose 6-phosphate <=> D-Fructose 6-phosphate (R00772, EC 5.3.1.8). Catalysed by mannose-1-phosphate guanylyltransferase / mannose-6-phosphate isomerase: Mchl_5260.
2. D-Mannose 6-phosphate <=> D-Mannose 1-phosphate (R01818, EC 5.4.2.8). Catalysed by phosphomannomutase / phosphoglucomutase: Mchl_4493.
3. D-Mannose 1-phosphate <=> GDP-mannose. GTP + D-Mannose 1-phosphate <=> Diphosphate + GDP-mannose (R00885, EC 2.7.7.13). Catalysed by mannose-1-phosphate guanylyltransferase / mannose-6-phosphate isomerase: Mchl_5260.

Reaction sequence 4:
1. UDP-glucose => UDP-glucuronate. UDP-glucose + H2O + 2 NAD+ <=> UDP-glucuronate + 2 NADH + 2 H+ (R00286, EC 1.1.1.22). Catalysed by UDPglucose 6-dehydrogenase: Mchl_3252, Mchl_2224.
2. UDP-glucuronate <=> UDP-D-galacturonate (R01385, EC 5.1.3.6). Catalysed by UDP-glucuronate 4-epimerase: Mchl_3251.

Reaction sequence 5 (genes listed for only part of it):
1. 1,6-Anhydro-N-acetyl-beta-muramate => N-Acetylmuramic acid 6-phosphate. ATP + 1,6-Anhydro-N-acetyl-beta-muramate + H2O <=> ADP + N-Acetylmuramic acid 6-phosphate (R12755, EC 2.7.1.170). Catalysed by anhydro-N-acetylmuramic acid kinase: Mchl_3214.
2. N-Acetylmuramic acid 6-phosphate => N-Acetylmuramate. Reaction R11785. No gene is listed for this step.
3. N-Acetylmuramate => N-Acetylmuramic acid alpha-1-phosphate. N-Acetylmuramate + ATP <=> N-Acetylmuramic acid alpha-1-phosphate + ADP (R11024, EC 2.7.1.221). Catalysed by N-acetylmuramate 1-kinase: Mchl_4895.
4. N-Acetylmuramic acid alpha-1-phosphate => UDP-N-acetylmuramate. N-Acetylmuramic acid alpha-1-phosphate + UTP <=> UDP-N-acetylmuramate + Diphosphate (R11025, EC 2.7.7.99). Catalysed by N-acetyl-alpha-D-muramate 1-phosphate uridylyltransferase: Mchl_4894.

Further reactions:
* UDP-glucuronate => UDP-D-xylose. UDP-glucuronate <=> UDP-D-xylose + CO2 (R01384, EC 4.1.1.35). Catalysed by UDP-glucuronate decarboxylase: Mchl_4501, Mchl_0190.
* UDP-glucose <=> UDP-alpha-D-galactose (R00291, EC 5.1.3.2). Catalysed by UDP-glucose 4-epimerase: Mchl_3597, Mchl_5084.
* N-Acetyl-D-glucosamine 6-phosphate => D-Glucosamine 6-phosphate. N-Acetyl-D-glucosamine 6-phosphate + H2O <=> D-Glucosamine 6-phosphate + Acetate (R02059, EC 3.5.1.25). Catalysed by N-acetylglucosamine-6-phosphate deacetylase: Mchl_4694.
* N-Acetyl-D-glucosamine => N-Acetyl-alpha-D-glucosamine 1-phosphate. N-Acetyl-D-glucosamine + ATP <=> N-Acetyl-alpha-D-glucosamine 1-phosphate + ADP (R08968, EC 2.7.1.162, 2.7.1.-). Catalysed by N-acetylmuramate 1-kinase: Mchl_4895.
* Chitobiose => N-Acetyl-D-glucosamine. Chitobiose + H2O <=> 2 N-Acetyl-D-glucosamine (R00022, EC 3.2.1.52). Catalysed by beta-N-acetylhexosaminidase: Mchl_3707.
* N-Acetylmuramic acid 6-phosphate <=> N-Acetyl-D-glucosamine 6-phosphate. (R)-Lactate + N-Acetyl-D-glucosamine 6-phosphate <=> N-Acetylmuramic acid 6-phosphate + H2O (R08555, EC 4.2.1.126). Catalysed by N-acetylmuramic acid 6-phosphate etherase: Mchl_4696.
* alpha-D-Glucose 6-phosphate <=> beta-D-Fructose 6-phosphate (R02740, EC 5.3.1.9). Catalysed by transaldolase / glucose-6-phosphate isomerase: Mchl_4965.
* alpha-D-Glucose 6-phosphate <=> D-Fructose 6-phosphate (R13199, EC 5.3.1.9). Catalysed by transaldolase / glucose-6-phosphate isomerase: Mchl_4965.
* D-Glucose 1-phosphate <=> CDP-glucose. CTP + D-Glucose 1-phosphate <=> Diphosphate + CDP-glucose (R00956, EC 2.7.7.33). Catalysed by glucose-1-phosphate cytidylyltransferase: Mchl_0805.
* D-Mannose => D-Mannose 6-phosphate. Protein N(pi)-phospho-L-histidine + D-Mannose <=> Protein histidine + D-Mannose 6-phosphate (R02630, EC 2.7.1.191). Catalysed by mannose PTS system EIIA component: Mchl_1397.
* GDP-mannose <=> GDP-L-galactose (R00889, EC 5.1.3.18). Catalysed by GDP-D-mannose 3', 5'-epimerase: Mchl_4499.
* GDP-mannose <=> GDP-L-gulose (R07672, EC 5.1.3.18). Catalysed by GDP-D-mannose 3', 5'-epimerase: Mchl_4499.
* GDP-L-fucose <=> GDP-4-dehydro-6-deoxy-D-mannose. GDP-L-fucose + NADP+ <=> GDP-4-dehydro-6-deoxy-D-mannose + NADPH + H+ (R05692, EC 1.1.1.271). Catalysed by GDP-L-fucose synthase: Mchl_5085.
* D-Fructose => D-Fructose 6-phosphate. ATP + D-Fructose <=> ADP + D-Fructose 6-phosphate (R00760, EC 2.7.1.4). Catalysed by fructokinase: Mchl_2600.

Other genes on the map:
* Mchl_5083: nucleotide sugar dehydrogenase [K02472; EC 1.1.1.336]
* Mchl_3990: N-acylneuraminate cytidylyltransferase [K18431; EC 2.7.7.82]
* Mchl_3986: DegT/DnrJ/EryC1/StrS aminotransferase [K13010; EC 2.6.1.102]
* Mchl_0806: CDP-glucose 4,6-dehydratase [K01709; EC 4.2.1.45]
* Mchl_0196: NAD-dependent epimerase/dehydratase [K12454; EC 5.1.3.10]

Name of this pathway: Amino sugar and nucleotide sugar metabolism - Methylorubrum extorquens CM4
KEGG pathway mch00520
Class: Metabolism > Glycan biosynthesis and metabolism

Modules complete in this genome:
* UDP-Glc biosynthesis, Glc => UDP-Glc (M00549)
* UDP-GlcNAc biosynthesis, prokaryotes, Fru-6P => UDP-GlcNAc (M00909)
* UDP-MurNAc biosynthesis, Fru-6P => UDP-MurNAc (M00995)
* UDP-GlcA/GalA biosynthesis, UDP-Glc => UDP-GlcA => UDP-GalA (M00999)
* GDP-Man biosynthesis, Fru-6P => GDP-Man (M01000)
